AGORA2 Lactobacillus reuteri mlc3: Pyruvate metabolism
Organism: Lactobacillus reuteri mlc3
21 reactions and 41 genes.
Reactions are grouped by the subsystem they have in other AGORA2 strains.

- Aminoacetaldehyde + H2O + NAD+ <=> Glycine + 2 H+ + NADH in the cytoplasm. aldehyde dehydrogenase (aminoacetaldehyde, nad[c]) (EC 1.2.1.3), encoded by WP_019252018.1.
- (R)-Acetoin + NAD+ => Diacetyl + H+ + NADH in the cytoplasm. acetoin dehydrogenase (EC 1.1.1.5), encoded by ECM_RS0100560.
- (R)-Acetoin <=> (S)-Acetoin in the cytoplasm. (R)-Acetoin racemase, encoded by WP_029507911.1 or ECM_RS0108310.
- D-Glyceraldehyde + H+ + NADH <=> Glycerol + NAD+ in the cytoplasm. alcohol dehydrogenase (glycerol) (EC 1.1.1.1), encoded by ECM_RS0102740 or WP_003665087.1 or ECM_RS0106970 or WP_019252664.1 or ECM_RS0109735 or WP_011953576.1 or ECM_RS0110005.
- 2 Ferricytochrome c + D-lactate => 2 Ferrocytochrome C + 2 H+ + Pyruvate in the cytoplasm. D-Lactate dehydrogenase irreversible (EC 1.1.2.4, 1.1.2.5), encoded by ECM_RS0105610 or ECM_RS0105840 or ECM_RS0104045 or ECM_RS0102575.
- 2-Oxobutanoate + H+ + Pyruvate => (S)-2-Aceto-2-hydroxybutanoate + CO2 in the cytoplasm. 2-aceto-2-hydroxybutanoate synthase (EC 2.2.1.6), encoded by WP_019251509.1.
- Acetylenedicarboxylate + H2O + H+ <=> CO2 + Pyruvate in the cytoplasm. acetylenedicarboxylate carboxy-lyase (pyruvate-forming), encoded by WP_019252026.1.
- D-lactate + NAD+ <=> H+ + NADH + Pyruvate in the cytoplasm. D-Lactate Dehydrogenase (EC 1.1.1.28), encoded by ECM_RS0105610 or ECM_RS0105840 or ECM_RS0102575 or ECM_RS0104045 or ECM_RS0105610 or ECM_RS0104045 or ECM_RS0102575 or ECM_RS0105840.
- enol-Oxaloacetate <=> Acetylenedicarboxylate + H2O in the cytoplasm. 2-Hydroxyethylenedicarboxylate hydro-lyase, encoded by WP_019252026.1.
- L-lactate => Acetaldehyde + Formate in the cytoplasm. S lactate acetaldehyde lyase formate forming, encoded by ECM_RS0102275.
- Acetaldehyde + CoA + NAD+ <=> Acetyl-CoA + H+ + NADH in the cytoplasm. acetaldehyde dehydrogenase (acetylating) (EC 1.2.1.10), encoded by ECM_RS0106970.
- Acetyl-CoA + Carboxybiotin-carboxyl-carrier protein => Holocarboxylase (biotin covalent bound to Lys residue of apoC) + Malonyl-CoA in the cytoplasm. Acetyl-CoA:carbon-dioxide ligase (ADP-forming) (EC 6.4.1.2), encoded by ECM_RS0100965 and ECM_RS0100970.
- Acetyl-CoA + phosphate <=> Acetyl phosphate + CoA in the cytoplasm. phosphotransacetylase (EC 2.3.1.8), encoded by WP_003666452.1 or ECM_RS0106360.
- Acetate + ATP <=> Acetyl phosphate + ADP in the cytoplasm. acetate kinase (EC 2.7.2.1), encoded by WP_019252019.1 or ECM_RS0105410 or WP_019252364.1 or ECM_RS0107745.
- Acetyl phosphate + H2O => Acetate + H+ + phosphate in the cytoplasm. acylphosphatase (2) (EC 3.6.1.7), encoded by ECM_RS0108435.
- Acetate + Diphosphate => Acetyl phosphate + phosphate in the cytoplasm. Pyrophosphate:acetate phosphotransferase, encoded by WP_019251321.1 or ECM_RS0101140.
- D-lactate + Ubiquinone-8 => Pyruvate + Ubiquinol-8 in the cytoplasm. D-lactate dehydrogenase (EC 1.1.2.4), encoded by ECM_RS0105610 or ECM_RS0102575 or ECM_RS0104045 or ECM_RS0105840.
- 2 Ferricytochrome c + L-lactate => 2 Ferrocytochrome C + 2 H+ + Pyruvate in the cytoplasm. L-Lactate dehydrogenase, irreversible, encoded by WP_019252669.1 or WP_029507847.1 or WP_003665815.1 or ECM_RS0102185 or ECM_RS0101910 or ECM_RS0106520 or WP_003674547.1 or ECM_RS0109765 or WP_019251436.1 or ECM_RS0107240 or ECM_RS0103775.
- L-lactate + Ubiquinone-8 => Pyruvate + Ubiquinol-8 in the cytoplasm. L-Lactate dehydrogenase (ubiquinone) (EC 1.1.2.3), encoded by ECM_RS0101910 or ECM_RS0106520 or ECM_RS0102185 or WP_019252669.1 or WP_003665815.1 or WP_029507847.1 or ECM_RS0103775 or ECM_RS0107240 or ECM_RS0109765 or WP_003674547.1 or WP_019251436.1.
- L-lactate + Menaquinone 8 => Menaquinol 8 + Pyruvate in the cytoplasm. L-Lactate dehydrogenase (menaquinone) (EC 1.1.2.3), encoded by WP_019251436.1 or WP_003674547.1 or ECM_RS0109765 or ECM_RS0107240 or ECM_RS0103775 or WP_029507847.1 or WP_003665815.1 or WP_019252669.1 or ECM_RS0102185 or ECM_RS0106520 or ECM_RS0101910.
- L-malate + NADP+ => CO2 + NADPH + Pyruvate in the cytoplasm. Malic Enzyme (NADP) (EC 1.1.1.40), encoded by ECM_RS0109780.

Genes: WP_019252018.1, ECM_RS0106970, ECM_RS0100965, ECM_RS0100970, WP_019251509.1, WP_019252019.1, ECM_RS0105410, WP_019252364.1, ECM_RS0107745, ECM_RS0100560, WP_019252026.1, WP_029507911.1, ECM_RS0108310, ECM_RS0108435, ECM_RS0102740, WP_003665087.1, WP_019252664.1, ECM_RS0109735, WP_011953576.1, ECM_RS0110005, ECM_RS0105610, ECM_RS0105840, ECM_RS0104045, ECM_RS0102575, ECM_RS0102275, WP_019252669.1, WP_029507847.1, WP_003665815.1, ECM_RS0102185, ECM_RS0101910, ECM_RS0106520, WP_003674547.1, ECM_RS0109765, WP_019251436.1, ECM_RS0107240, ECM_RS0103775, ECM_RS0109780, WP_019251321.1, ECM_RS0101140, WP_003666452.1, ECM_RS0106360